CoA synthesis in Escherichia coli E24377A
Subsystem of AGORA2 Escherichia coli E24377A, a genome-scale metabolic model of Escherichia coli E24377A, version 2.01. It holds 13 reactions and 11 genes.

reaction | equation | compartment | EC | gene rule | PMID
ATP:Pantothenate 4-Phosphotransferase | ATP + pantetheine ⇌ ADP + H+ + Pantetheine 4-phosphate | cytosol | 2.7.1.33 | 331111.12.4732_7.peg | -
Phosphopantetheine Adenylyltransferase (Ec 2.7.7.3) | ATP + H+ + Pantetheine 4-phosphate → Dephospho-CoA + Diphosphate | cytosol | - | 331111.12.4376_15.peg | -
Dephospho Coenzyme A Kinase | ATP + Dephospho-CoA → ADP + CoA + H+ | cytosol | 2.7.1.24 | 331111.12.435_12.peg | -
2 dehydropantoate formaldehyde lyase 3 methyl 2 oxobutanoate forming | 2-Dehydropantoate ⇌ 3-methyl-2-oxobutanoate + formaldehyde | cytosol | - | ECE24377A_RS24210 | -
3-methyl-2-oxobutanoate hydroxymethyltransferase | 3-methyl-2-oxobutanoate + H2O + 5,10-Methylenetetrahydrofolate → 2-Dehydropantoate + 5,6,7,8-Tetrahydrofolate | cytosol | 2.1.2.11 | 331111.12.467.peg | -
2-dehydropantoate 2-reductase | 2-Dehydropantoate + H+ + NADPH → NADP+ + (R)-Pantoate | cytosol | 1.1.1.169 | 331111.12.765.peg | -
pantothenate synthase | beta-alanine + ATP + (R)-Pantoate → AMP + H+ + (R)-Pantothenate + Diphosphate | cytosol | 6.3.2.1 | 331111.12.466.peg | -
Pantothenate Kinase | ATP + (R)-Pantothenate → D-4-Phosphopantothenate + ADP + H+ | cytosol | 2.7.1.33 | 331111.12.4732_7.peg | -
Phosphopantothenate-Cysteine Ligase | D-4-Phosphopantothenate + ATP + L-cysteine → N-((R)-4-Phosphopantothenoyl)-L-cysteine + AMP + H+ + Diphosphate | cytosol | 6.3.2.-, 6.3.2.5 | ECE24377A_RS22200 | -
Phosphopantothenoylcysteine Decarboxylase | N-((R)-4-Phosphopantothenoyl)-L-cysteine + H+ → CO2 + Pantetheine 4-phosphate | cytosol | 4.1.1.36 | 331111.12.4381.peg | -
(R)-4-Phosphopantothenate:L-Cysteine Ligase Ec:6.3.2.5 | D-4-Phosphopantothenate + CTP + L-cysteine → N-((R)-4-Phosphopantothenoyl)-L-cysteine + CMP + H+ + Diphosphate | cytosol | 6.3.2.5 | 331111.12.4381.peg | -
acyl-carrier protein synthase | apoprotein + CoA → acyl carrier protein + H+ + adenosine 3,5-bismonophosphate(4-) | cytosol | 2.7.8.7 | ECE24377A_RS15850 | -
[acyl-carrier-protein] phosphodiesterase | acyl carrier protein + H2O → apoprotein + H+ + Pantetheine 4-phosphate | cytosol | 3.1.4.14 | ECE24377A_RS03695 | -